1496.3067.PATRIC.KEGGprot.bhi (csbl/cdifficile_diet_interactions): Thiamine metabolism
Organism: an organism or community that the file does not name
9 reactions and 16 genes.
The model file names no subsystems; reactions are grouped by the subsystem or pathway that their identifiers have in BiGG, VMH, KEGG or MetaCyc, so a group may be only a fragment of its pathway.
Identifiers like beo:BEH_07000 are KEGG genes, often of other species, which seem to stand in for this genome's matching genes.

- 4-Methyl-5--2-hydroxyethyl-thiazole + ATP <-> ADP + H+ + 4-Methyl-5--2-phosphoethyl-thiazole in the cytosol. Hydroxyethylthiazole Kinase (EC 2.7.1.50), encoded by beo:BEH_07000 or bmet:BMMGA3_07545 or cdf:CD630_16000.
- 4-Methyl-5--2-phosphoethyl-thiazole + 4-Amino-2-methyl-5-diphosphomethylpyrimidine + H+ <-> Thiamine phosphate + PPi in the cytosol. Tmp-Ppase (EC 2.5.1.3), encoded by cdf:CD630_17060 or pbj:VN24_01925 or cdf:CD630_16010.
- H2O + Thiamine phosphate -> Thiamin + Phosphate + H+ in the cytosol. Rxnqt-4191.D (EC 3.1.3.-, 3.1.3.100, 3.1.3.2), encoded by pdc:CDIF630_03668 or cdf:CD630_25760 or psuu:Psuf_007680 or ddh:Desde_2778 or llm:llmg_1854.
- ATP + Thiamin <-> AMP + TPP + H+ in the cytosol. Thiamine Pyrophosphokinase (EC 2.7.6.2), encoded by cdf:CD630_25740 or jpo:G7058_02120.
- TPP + H2O <-> Phosphate + H+ + Thiamine phosphate in the cytosol. Thiamin Diphosphate Phosphohydrolase (EC 3.6.1.15), encoded by pdc:CDIF630_03668 or cdf:CD630_25760 or psuu:Psuf_007680 or ddh:Desde_2778.
- Toxopyrimidine + ATP <-> ADP + H+ + 4-Amino-5-phosphomethyl-2-methylpyrimidine in the cytosol. Hydroxymethylpyrimidine Kinase (Phosphorylating) (EC 2.7.1.49), encoded by cdf:CD630_15990.
- 4-Amino-5-phosphomethyl-2-methylpyrimidine + ATP <-> ADP + 4-Amino-2-methyl-5-diphosphomethylpyrimidine in the cytosol. Hydroxymethylpyrimidine Phosphokinase (EC 2.7.4.7), encoded by cdf:CD630_15990.
- (2R,5Z)-4-methyl-5-[2-(phosphonatooxy)ethylidene]-2,5-dihydro-1,3-thiazole-2-carboxylate -> 2-(2-Carboxy-4-methylthiazol-5-yl)ethyl phosphate in the cytosol. 2-(2-carboxy-4-methylthiazol-5-yl)ethyl phosphate isomerase (EC 5.3.99.10), encoded by bthi:BTK_04255.
- Pyruvate + H+ + Glyceraldehyde3-phosphate -> CO2 + 1-deoxy-D-xylulose5-phosphate in the cytosol. 1-Deoxy-D-Xylulose-5-Phosphate Synthase (EC 2.2.1.7), encoded by cdc:CD196_1067.

Genes: cdf:CD630_17060, pbj:VN24_01925, cdf:CD630_16010, pdc:CDIF630_03668, cdf:CD630_25760, psuu:Psuf_007680, ddh:Desde_2778, llm:llmg_1854, beo:BEH_07000, bmet:BMMGA3_07545, cdf:CD630_16000, cdf:CD630_15990, bthi:BTK_04255, cdf:CD630_25740, jpo:G7058_02120, cdc:CD196_1067